beta-Alanine metabolism in Corynebacterium durum F0235
Subsystem of 1035195.3 (emmamglass/ProbioticsAndWomensHealth), a genome-scale metabolic model of Corynebacterium durum F0235. It holds 3 reactions and 4 genes.
The model file names no subsystems; reactions are grouped by the subsystem or pathway that their identifiers have in BiGG, VMH, KEGG or MetaCyc, so a group may be only a fragment of its pathway.
Identifiers like cter:A606_01985 are KEGG genes, often of other species, which seem to stand in for this genome's matching genes.

1. Pantoate:Beta-Alanine Ligase (Amp-Forming) (rxn35352_c), EC 6.3.2.1
   beta-Alanine + ATP + Pantoate -> PPi + AMP + 2 H+ + PAN  (cytosol)
   Genes: cter:A606_01985

2. 3-Hydroxypropionyl-CoA hydro-lyase (rxn32064_c), EC 4.2.1.116, 4.2.1.17
   3-Hydroxypropanoyl-CoA <-> H2O + Acrylyl-CoA  (cytosol)
   Genes: dex:HWD60_13890 or cei:CEPID_04165

3. Propanoyl-Coa:(Acceptor) 2,3-Oxidoreductase (rxn32155_c), EC 1.3.99.3
   Acrylyl-CoA + FADH2 -> FAD + Propionyl-CoA  (cytosol)
   Genes: svt:SVTN_05145